Path2Models BMID000000142466: genome-scale metabolic model of Staphylococcus aureus (strain 04-02981)
Generated automatically from KEGG and MetaCyc with the SuBliMinaL Toolbox for the Path2Models project (PMID 24180668). The file also holds 834 placeholder transport steps without genes, one for each metabolite, which are not listed.

The model has 841 reactions, 1611 metabolites and 511 genes. Metabolites by compartment: intracellular 790, extracellular 788, biomass 33.
The model assigns no subsystems; reactions are grouped by the KEGG pathway of their KEGG reaction, so a group may be only a fragment of its pathway. Arrows are two-way because the pipeline did not curate directions.

Subsystems (reactions, genes):
- Purine metabolism: 76, 57
- Pyrimidine metabolism: 64, 45
- Glycolysis / Gluconeogenesis: 43, 46
- Fatty acid biosynthesis: 43, 14
- Arginine and proline metabolism: 36, 26
- Pyruvate metabolism: 35, 47
- Phenylalanine, tyrosine and tryptophan biosynthesis: 29, 19
- Amino sugar and nucleotide sugar metabolism: 28, 30
- Glycine, serine and threonine metabolism: 26, 31
- Alanine, aspartate and glutamate metabolism: 26, 22
- Citrate cycle (TCA cycle): 25, 27
- Valine, leucine and isoleucine biosynthesis: 24, 12
- Aminoacyl-tRNA biosynthesis: 24, 24
- Methane metabolism: 23, 31
- Carbon fixation pathways in prokaryotes: 23, 41
- Folate biosynthesis: 23, 16
- Pentose phosphate pathway: 22, 20
- One carbon pool by folate: 21, 12
- Reactions with no subsystem: 20, 37
- Cysteine and methionine metabolism: 20, 19
- Porphyrin and chlorophyll metabolism: 20, 17
- Pantothenate and CoA biosynthesis: 19, 16
- Valine, leucine and isoleucine degradation: 18, 16
- Glycerophospholipid metabolism: 18, 17
- Galactose metabolism: 17, 18
- Peptidoglycan biosynthesis: 17, 14
- Nitrogen metabolism: 16, 13
- Carbon fixation in photosynthetic organisms: 15, 15
- Terpenoid backbone biosynthesis: 15, 14
- Biotin metabolism: 15, 10
- Butanoate metabolism: 14, 21
- Lysine biosynthesis: 14, 15
- Histidine metabolism: 14, 13
- Fructose and mannose metabolism: 13, 14
- Starch and sucrose metabolism: 13, 11
- Ubiquinone and other terpenoid-quinone biosynthesis: 13, 10
- Propanoate metabolism: 12, 18
- Glyoxylate and dicarboxylate metabolism: 12, 14
- Fatty acid degradation: 12, 7
- Riboflavin metabolism: 11, 6
- Nicotinate and nicotinamide metabolism: 10, 7
- Glutathione metabolism: 9, 7
- Glycerolipid metabolism: 9, 10
- Fatty acid elongation: 8, 4
- Vitamin B6 metabolism: 8, 4
- Selenocompound metabolism: 7, 6
- Thiamine metabolism: 7, 8
- Carotenoid biosynthesis: 7, 4
- Pentose and glucuronate interconversions: 6, 5
- Biosynthesis of unsaturated fatty acids: 6, 6
- Lysine degradation: 6, 7
- Tryptophan metabolism: 6, 7
- D-Glutamine and D-glutamate metabolism: 6, 7
- C5-Branched dibasic acid metabolism: 6, 10
- Phenylalanine metabolism: 6, 4
- Inositol phosphate metabolism: 5, 4
- Cyanoamino acid metabolism: 5, 4
- Taurine and hypotaurine metabolism: 5, 8
- Sulfur metabolism: 5, 5
- Benzoate degradation: 4, 5
- Tyrosine metabolism: 4, 4
- beta-Alanine metabolism: 4, 3
- D-Alanine metabolism: 4, 6
- Lipoic acid metabolism: 4, 4
- Glucosinolate biosynthesis: 3, 1
- D-Arginine and D-ornithine metabolism: 3, 1
- Streptomycin biosynthesis: 3, 3
- Butirosin and neomycin biosynthesis: 3, 2
- Arachidonic acid metabolism: 3, 3
- Synthesis and degradation of ketone bodies: 2, 3
- Novobiocin biosynthesis: 2, 3
- Isoquinoline alkaloid biosynthesis: 2, 2
- Tropane, piperidine and pyridine alkaloid biosynthesis: 2, 2
- Dioxin degradation: 2, 2
- Xylene degradation: 2, 2
- Chloroalkane and chloroalkene degradation: 2, 2
- Naphthalene degradation: 2, 2
- Aminobenzoate degradation: 2, 2
- Primary bile acid biosynthesis: 2, 1
- Ether lipid metabolism: 2, 1
- Retinol metabolism: 2, 1
- Biosynthesis of siderophore group nonribosomal peptides: 1, 1
- Atrazine degradation: 1, 3
- Benzoxazinoid biosynthesis: 1, 1
- Tetracycline biosynthesis: 1, 6
- Aflatoxin biosynthesis: 1, 6
- Steroid biosynthesis: 1, 1
- Sesquiterpenoid and triterpenoid biosynthesis: 1, 1
- Ascorbate and aldarate metabolism: 1, 3
- Biosynthesis of type II polyketide products: 1, 1
- Zeatin biosynthesis: 1, 1
- Phosphonate and phosphinate metabolism: 1, 1
- Biosynthesis of ansamycins: 1, 1

Biomass reaction BIOMASS_REACTION: glycine + L-tyrosine zwitterion + L-aspartate(1-) + L-lysinium(1+) + L-threonine zwitterion + L-isoleucine zwitterion + L-leucine zwitterion + L-valine zwitterion + L-argininium(1+) + L-asparagine zwitterion + glutamate(1-) + L-glutamine zwitterion + L-proline + L-histidine zwitterion + L-alanine zwitterion + L-serine + L-cysteine zwitterion + L-methionine zwitterion + L-phenylalanine + L-tryptophan zwitterion + AMP + GMP(3-) + CMP + UMP(2-) + dAMP + dGMP(2-) + dCMP(2-) + dTMP + glycogen + ATP => ADP + phosphate + biomass